# Cardiolipin Biosynthesis CL(i-14:0/a-13:0/a-13:0/i-13:0)[rac] (PW573425)

Organism: Bos taurus
Category: Metabolic
Propagated by homology from PW364064

## Summary
Cardiolipin (CL) is an important component of the inner mitochondrial membrane where it constitutes about 20% of the total lipid composition. It is essential for the optimal function of numerous enzymes that are involved in mitochondrial energy metabolism (Wikipedia). Cardiolipin biosynthesis occurs mainly in the mitochondria, but there also exists an alternative synthesis route for CDP-diacylglycerol that takes place in the endoplasmic reticulum. This second route may supplement this pathway. All membrane-localized enzymes are coloured dark green in the image. First, dihydroxyacetone phosphate (or glycerone phosphate) from glycolysis is used by the cytosolic enzyme glycerol-3-phosphate dehydrogenase [NAD(+)] to synthesize sn-glycerol 3-phosphate. Second, the mitochondrial outer membrane enzyme glycerol-3-phosphate acyltransferase esterifies an acyl-group to the sn-1 position of sn-glycerol 3-phosphate to form 1-acyl-sn-glycerol 3-phosphate (lysophosphatidic acid or LPA). Third, the enzyme 1-acyl-sn-glycerol-3-phosphate acyltransferase converts LPA into phosphatidic acid (PA or 1,2-diacyl-sn-glycerol 3-phosphate) by esterifying an acyl-group to the sn-2 position of the glycerol backbone. PA is then transferred to the inner mitochondrial membrane to continue cardiolipin synthesis. Fourth, magnesium-dependent phosphatidate cytidylyltransferase catalyzes the conversion of PA into CDP-diacylglycerol. Fifth, CDP-diacylglycerol--glycerol-3-phosphate 3-phosphatidyltransferase synthesizes phosphatidylglycerophosphate (PGP). Sixth, phosphatidylglycerophosphatase and protein-tyrosine phosphatase dephosphorylates PGP to form phosphatidylglycerol (PG). Last, cardiolipin synthase catalyzes the synthesis of cardiolipin by transferring a phosphatidyl group from a second CDP-diacylglycerol to PG. It requires a divalent metal cation cofactor.

## Proteins
Glycerol-3-phosphate dehydrogenase [NAD(+)], cytoplasmic (GPD1, Q5EA88); Glycerol-3-phosphate dehydrogenase [NAD(+)], cytoplasmic (GPD1, Q2HJE6); Phosphatidate cytidylyltransferase 2 (CDS2, A0JNC1); CDP-diacylglycerol--glycerol-3-phosphate 3-phosphatidyltransferase, mitochondrial (PGS1, Q2KJ28); Glycerol-3-phosphate acyltransferase; 1-Acyl-sn-glycerol-3-phosphate acyltransferase epsilon; Phosphatidylglycerophosphatase and protein-tyrosine phosphatase 1; Cardiolipin synthase

## Genes in the diagram
GPAM, AGPAT4, PTPMT1, CRLS1

## Metabolites
Anteisotridecanoyl-CoA; CDP-DG(a-13:0/i-13:0); CDP-DG(i-14:0/a-13:0); Coenzyme A; Cytidine monophosphate; Cytidine triphosphate; Dihydroxyacetone phosphate; Glycerol 3-phosphate; Hydrogen Ion; Isotetradecanoyl-CoA; LysoPA(i-14:0/0:0); NAD; NADH; PA(i-14:0/a-13:0); PG(16:0/16:0); PGP(i-14:0/a-13:0); Phosphate; Pyrophosphate; Water

## Reactions among these elements
1. Dihydroxyacetone phosphate + NADH => Glycerol 3-phosphate + NAD; catalyst: Glycerol-3-phosphate dehydrogenase [NAD(+)], cytoplasmic (GPD1)
2. Isotetradecanoyl-CoA + Glycerol 3-phosphate => Coenzyme A + LysoPA(i-14:0/0:0); catalyst: Glycerol-3-phosphate acyltransferase
3. LysoPA(i-14:0/0:0) + Anteisotridecanoyl-CoA => PA(i-14:0/a-13:0) + Coenzyme A; catalyst: 1-Acyl-sn-glycerol-3-phosphate acyltransferase epsilon
4. Cytidine triphosphate + PA(i-14:0/a-13:0) => Pyrophosphate + CDP-DG(i-14:0/a-13:0); catalyst: Phosphatidate cytidylyltransferase 2
5. CDP-DG(i-14:0/a-13:0) + Glycerol 3-phosphate => PGP(i-14:0/a-13:0) + Cytidine monophosphate; catalyst: CDP-diacylglycerol--glycerol-3-phosphate 3-phosphatidyltransferase, mitochondrial